Metabolic pathways - Oerskovia sp. KBS0722 (part 5 of 7)
KEGG pathway oek01100
Organism: Oerskovia sp. KBS0722 (Prokaryotes > Bacteria > Actinomycetota > Oerskovia)
Projected from a reference pathway through KEGG orthologs, so not all of it need apply to this organism.

Further reactions:
(Gal)1 (GlcNAc)2 (S)1 <=> (Gal)1 (GlcNAc)1 (S)1. G13074 + H2O <=> G01391 + N-Acetyl-D-glucosamine (R07809, EC 3.2.1.52). Catalysed by hexosaminidase: FFI11_009495, FFI11_018370, FFI11_019065.
(Gal)1 (GlcNAc)2 (S)2 <=> (Gal)1 (GlcNAc)1 (S)1. G13073 + H2O <=> G01391 + N-Acetyl-D-glucosamine 6-sulfate (R07810, EC 3.2.1.52). Catalysed by hexosaminidase: FFI11_009495, FFI11_018370, FFI11_019065.
Ammonia <=> L-Glutamine. ATP + L-Glutamate + Ammonia <=> ADP + Orthophosphate + L-Glutamine (R00253, EC 6.3.1.2). Catalysed by glutamine synthetase: glnA (FFI11_014965), FFI11_015235.
Very-long-chain acyl-CoA <=> Very-long-chain alpha-carboxyacyl-CoA. ATP + Very-long-chain acyl-CoA + HCO3- <=> ADP + Orthophosphate + Very-long-chain alpha-carboxyacyl-CoA (R13256, EC 6.4.1.-). Catalysed by acetyl-CoA/propionyl-CoA/long-chain acyl-CoA carboxylase, biotin carboxylase, biotin carboxyl carrier protein: FFI11_016440; propionyl-CoA/long-chain acyl-CoA carboxylase carboxyl transferase subunit: FFI11_016415.
(2R)-O-Phospho-3-sulfolactate <=> (2R)-3-Sulfolactate. (2R)-O-Phospho-3-sulfolactate + H2O <=> (2R)-3-Sulfolactate + Orthophosphate (R05789, EC 3.1.3.71). Catalysed by 2-phosphosulfolactate phosphatase: FFI11_014860.
(2R)-3-Sulfolactate <=> 3-Sulfopyruvate. (2R)-3-Sulfolactate + NAD+ <=> 3-Sulfopyruvate + NADH + H+ (R07136, EC 1.1.1.37). Catalysed by malate dehydrogenase: FFI11_003980, FFI11_009185.
Sedoheptulose 7-phosphate <=> D-glycero-beta-D-manno-Heptose 7-phosphate (R05645, EC 5.3.1.28). Catalysed by D-sedoheptulose 7-phosphate isomerase: FFI11_013340.
D-glycero-beta-D-manno-Heptose 7-phosphate <=> D-glycero-beta-D-manno-Heptose 1,7-bisphosphate. ATP + D-glycero-beta-D-manno-Heptose 7-phosphate <=> ADP + D-glycero-beta-D-manno-Heptose 1,7-bisphosphate (R05646, EC 2.7.1.167). Catalysed by D-glycero-beta-D-manno-heptose-7-phosphate kinase: FFI11_018075.
Propanoyl-CoA <=> Propenoyl-CoA. Propanoyl-CoA + Oxygen <=> Propenoyl-CoA + Hydrogen peroxide (R12356, EC 1.3.3.6). Catalysed by acyl-CoA oxidase: FFI11_006005.
3-Oxopropanoate <=> Acetyl-CoA. 3-Oxopropanoate + CoA + NAD+ <=> Acetyl-CoA + CO2 + NADH + H+ (R00705, EC 1.2.1.18, 1.2.1.27). Catalysed by malonate-semialdehyde dehydrogenase (acetylating) / methylmalonate-semialdehyde dehydrogenase: FFI11_016495.
3-Oxopropanoate <=> Acetyl-CoA. 3-Oxopropanoate + CoA + NADP+ <=> Acetyl-CoA + CO2 + NADPH + H+ (R00706, EC 1.2.1.18). Catalysed by malonate-semialdehyde dehydrogenase (acetylating) / methylmalonate-semialdehyde dehydrogenase: FFI11_016495.
O-Phospho-L-homoserine <=> L-Threonine. O-Phospho-L-homoserine + H2O <=> L-Threonine + Orthophosphate (R01466, EC 4.2.3.1). Catalysed by threonine synthase: FFI11_017700.
L-Glutamate + L-Cysteine <=> gamma-L-Glutamyl-L-cysteine. ATP + L-Glutamate + L-Cysteine <=> ADP + Orthophosphate + gamma-L-Glutamyl-L-cysteine (R00894, EC 6.3.2.2). Catalysed by glutamate---cysteine ligase / carboxylate-amine ligase: FFI11_008865, FFI11_014415.
1D-myo-Inositol 3-phosphate <=> myo-Inositol. 1D-myo-Inositol 3-phosphate + H2O <=> myo-Inositol + Orthophosphate (R01187, EC 3.1.3.25). Catalysed by myo-inositol-1(or 4)-monophosphatase: FFI11_014515.
N-Acetylputrescine <=> N4-Acetylaminobutanal. N-Acetylputrescine + H2O + Oxygen <=> N4-Acetylaminobutanal + Ammonia + Hydrogen peroxide (R04025, EC 1.4.3.4). Catalysed by monoamine oxidase: FFI11_012190.
L-Tyrosine <=> 3,4-Dihydroxy-L-phenylalanine. L-Tyrosine + Oxygen <=> 3,4-Dihydroxy-L-phenylalanine + H2O (R00731, EC 1.14.18.1). Catalysed by tyrosinase: FFI11_004770.
1-Acyl-sn-glycerol 3-phosphate <=> Phosphatidate. Phosphatidate + CoA <=> 1-Acyl-sn-glycerol 3-phosphate + Acyl-CoA (R02241, EC 2.3.1.51). Catalysed by 1-acyl-sn-glycerol-3-phosphate acyltransferase: FFI11_004220, FFI11_013150, FFI11_014675.
Sedoheptulose 7-phosphate <=> D-glycero-alpha-D-manno-Heptose 7-phosphate (R09769, EC 5.3.1.28). Catalysed by D-sedoheptulose 7-phosphate isomerase: FFI11_013340.
1,6-Anhydro-N-acetyl-beta-muramate <=> N-Acetylmuramic acid 6-phosphate. ATP + 1,6-Anhydro-N-acetyl-beta-muramate + H2O <=> ADP + N-Acetylmuramic acid 6-phosphate (R12755, EC 2.7.1.170). Catalysed by anhydro-N-acetylmuramic acid kinase: FFI11_017030.
Phenylpyruvate <=> L-Phenylalanine. L-Phenylalanine + 2-Oxoglutarate <=> Phenylpyruvate + L-Glutamate (R00694, EC 2.6.1.1, 2.6.1.9). Catalysed by histidinol-phosphate aminotransferase: hisC, FFI11_011800; aspartate aminotransferase: FFI11_007325.
Phosphatidate <=> CDP-diacylglycerol. CTP + Phosphatidate <=> Diphosphate + CDP-diacylglycerol (R01799, EC 2.7.7.41). Catalysed by phosphatidate cytidylyltransferase: FFI11_011200.
Sphingosine 1-phosphate <=> Ethanolamine phosphate. Sphingosine 1-phosphate <=> Ethanolamine phosphate + Hexadecenal (R06516, EC 4.1.2.27). Catalysed by sphinganine-1-phosphate aldolase: FFI11_016170.
Hexadecanoic acid <=> Palmitoyl-CoA. ATP + Hexadecanoic acid + CoA <=> AMP + Palmitoyl-CoA + Diphosphate (R01280, EC 6.2.1.3). Catalysed by long-chain-fatty-acid---CoA ligase: FFI11_002725, FFI11_010465, FFI11_010875, FFI11_014690.
Ubiquinone + NADH + H+ => Ubiquinol + NAD+. Ubiquinone + NADH + H+ + 4 H+ <=> Ubiquinol + NAD+ + 4 H+ (R11945, EC 7.1.1.2). Catalysed by NADH-quinone oxidoreductase subunit A: FFI11_008185; NADH-quinone oxidoreductase subunit B: FFI11_008190; NADH-quinone oxidoreductase subunit C: FFI11_008195; NADH-quinone oxidoreductase subunit D: FFI11_008200; NADH-quinone oxidoreductase subunit E: nuoE (FFI11_008205); NADH-quinone oxidoreductase subunit F: nuoF (FFI11_008210); NADH-quinone oxidoreductase subunit G: FFI11_008215; NADH-quinone oxidoreductase subunit H: nuoH (FFI11_008220); NADH-quinone oxidoreductase subunit I: nuoI (FFI11_008225); NADH-quinone oxidoreductase subunit J: FFI11_008230; NADH-quinone oxidoreductase subunit K: nuoK (FFI11_008235); NADH-quinone oxidoreductase subunit L: nuoL (FFI11_008240); NADH-quinone oxidoreductase subunit M: FFI11_008245; NADH-quinone oxidoreductase subunit N: nuoN (FFI11_008250).
D-Ribose 5-phosphate <=> 5-Phospho-alpha-D-ribose 1-diphosphate. ATP + D-Ribose 5-phosphate <=> AMP + 5-Phospho-alpha-D-ribose 1-diphosphate (R01049, EC 2.7.6.1). Catalysed by ribose-phosphate pyrophosphokinase: FFI11_018955.
D-Ribose 5-phosphate + D-Glyceraldehyde 3-phosphate + L-Glutamine <=> Pyridoxal phosphate. D-Ribose 5-phosphate + D-Glyceraldehyde 3-phosphate + L-Glutamine <=> Pyridoxal phosphate + L-Glutamate + 3 H2O + Orthophosphate (R10089, EC 4.3.3.6). Catalysed by pyridoxal 5'-phosphate synthase pdxS subunit: pdxS (FFI11_014065); pyridoxal 5'-phosphate synthase pdxT subunit: pdxT (FFI11_014055).
2-Oxoadipate <=> Glutaryl-CoA. 2-Oxoadipate + CoA + NAD+ <=> Glutaryl-CoA + CO2 + NADH + H+ (R01933, EC 1.2.1.-). Catalysed by dihydrolipoyl dehydrogenase: lpdA.
6-Deoxy-6-sulfo-D-fructose 1-phosphate <=> (2S)-3-Sulfolactaldehyde. 6-Deoxy-6-sulfo-D-fructose 1-phosphate <=> Glycerone phosphate + (2S)-3-Sulfolactaldehyde (R10760, EC 4.1.2.57). Catalysed by sulfofructosephosphate aldolase: FFI11_013275.
Malonyl-[acyl-carrier protein] + Hexadecanoyl-[acp] <=> 3-Oxostearoyl-[acp]. Hexadecanoyl-[acp] + Malonyl-[acyl-carrier protein] <=> 3-Oxostearoyl-[acp] + Acyl-carrier protein + CO2 (R07762, EC 2.3.1.179). Catalysed by 3-oxoacyl-[acyl-carrier-protein] synthase II: FFI11_013395, FFI11_015440.
3-Oxostearoyl-[acp] <=> (3R)-3-Hydroxyoctadecanoyl-[acyl-carrier protein]. 3-Oxostearoyl-[acp] + NADPH + H+ <=> (3R)-3-Hydroxyoctadecanoyl-[acyl-carrier protein] + NADP+ (R07763, EC 1.1.1.100). Catalysed by 3-oxoacyl-[acyl-carrier protein] reductase: FFI11_005990, FFI11_007590, FFI11_007640.
Octanoic acid <=> [Lipoyl-carrier protein E2]-N6-octanoyl-L-lysine. ATP + Octanoic acid + Lipoyl-carrier protein E2 <=> [Lipoyl-carrier protein E2]-N6-octanoyl-L-lysine + AMP + Diphosphate (R12429, EC 6.3.1.20). Catalysed by lipoate---protein ligase: FFI11_017055.
Retinol <=> Retinal. Retinol + NAD+ <=> Retinal + NADH + H+ (R02124, EC 1.1.1.1). Catalysed by alcohol dehydrogenase, propanol-preferring: adhP (FFI11_011785).
CoA <=> Acyl-carrier protein. CoA + Apo-[acyl-carrier protein] <=> Adenosine 3',5'-bisphosphate + Acyl-carrier protein (R01625, EC 2.7.8.7, 2.7.8.-). Catalysed by holo-[acyl-carrier protein] synthase: FFI11_008800; 4'-phosphopantetheinyl transferase: FFI11_000145.
Acetoacetyl-CoA <=> Acetoacetate. Succinyl-CoA + Acetoacetate <=> Succinate + Acetoacetyl-CoA (R00410, EC 2.8.3.5). Catalysed by 3-oxoacid CoA-transferase subunit A: FFI11_002340; 3-oxoacid CoA-transferase subunit B: FFI11_002335.
3-Oxopropanoate <=> beta-Alanine. beta-Alanine + 2-Oxoglutarate <=> 3-Oxopropanoate + L-Glutamate (R00908, EC 2.6.1.55). Catalysed by taurine---2-oxoglutarate transaminase: FFI11_016490.
Propanoyl-CoA <=> Propanoyl phosphate. Propanoyl-CoA + Orthophosphate <=> Propanoyl phosphate + CoA (R00921, EC 2.3.1.8). Catalysed by phosphate acetyltransferase: FFI11_008945.
Propanoyl-CoA <=> 2-Methylacetoacetyl-CoA. Propanoyl-CoA + Acetyl-CoA <=> CoA + 2-Methylacetoacetyl-CoA (R00927, EC 2.3.1.16). Catalysed by acetyl-CoA acyltransferase: FFI11_014355.
Propanoyl-CoA <=> Enzyme N6-(S-propyldihydrolipoyl)lysine. Propanoyl-CoA + Enzyme N6-(dihydrolipoyl)lysine <=> CoA + Enzyme N6-(S-propyldihydrolipoyl)lysine (R10998, EC 2.3.1.168). Catalysed by 2-oxoisovalerate dehydrogenase E2 component (dihydrolipoyl transacylase): FFI11_002075, FFI11_002370.
L-Glutamate <=> L-Glutamine. L-Glutamine + H2O <=> L-Glutamate + Ammonia (R00256, EC 3.5.1.2, 6.3.5.5). Catalysed by glutaminase: glsA (FFI11_003480), glsA (FFI11_009940); carbamoyl-phosphate synthase large subunit: carB; carbamoyl-phosphate synthase small subunit: carA; phosphoribosylformylglycinamidine synthase subunit PurQ / glutaminase: purQ.
L-Glutamate <=> D-Glutamate (R00260, EC 5.1.1.3). Catalysed by glutamate racemase: FFI11_016215.
2-Oxoglutarate <=> L-Glutamate. 2 L-Glutamate + NADP+ <=> L-Glutamine + 2-Oxoglutarate + NADPH + H+ (R00114, EC 1.4.1.13). Catalysed by glutamate synthase (NADPH) large chain: gltB; glutamate synthase (NADPH) small chain: FFI11_012795.
L-Glutamate <=> (S)-1-Pyrroline-5-carboxylate. (S)-1-Pyrroline-5-carboxylate + NAD+ + 2 H2O <=> L-Glutamate + NADH + H+ (R00707, EC 1.2.1.88). Catalysed by RHH-type transcriptional regulator, proline utilization regulon repressor / proline dehydrogenase / delta 1-pyrroline-5-carboxylate dehydrogenase: FFI11_018290.
2-Oxoglutarate <=> L-Glutamate. L-Glutamate + NAD+ + H2O <=> 2-Oxoglutarate + Ammonia + NADH + H+ (R00243, EC 1.4.1.3). Catalysed by glutamate dehydrogenase (NAD(P)+): FFI11_018315.
(4R)-4-Hydroxy-2-oxoglutarate <=> L-erythro-4-Hydroxyglutamate. L-erythro-4-Hydroxyglutamate + 2-Oxoglutarate <=> (4R)-4-Hydroxy-2-oxoglutarate + L-Glutamate (R05052, EC 2.6.1.1). Catalysed by aspartate aminotransferase: FFI11_007325.
L-erythro-4-Hydroxyglutamate <=> L-1-Pyrroline-3-hydroxy-5-carboxylate. L-1-Pyrroline-3-hydroxy-5-carboxylate + NAD+ + 2 H2O <=> L-erythro-4-Hydroxyglutamate + NADH + H+ (R04444, EC 1.2.1.88). Catalysed by RHH-type transcriptional regulator, proline utilization regulon repressor / proline dehydrogenase / delta 1-pyrroline-5-carboxylate dehydrogenase: FFI11_018290.
L-erythro-4-Hydroxyglutamate <=> L-1-Pyrroline-3-hydroxy-5-carboxylate. L-1-Pyrroline-3-hydroxy-5-carboxylate + NADP+ + 2 H2O <=> L-erythro-4-Hydroxyglutamate + NADPH + H+ (R04445, EC 1.2.1.88). Catalysed by RHH-type transcriptional regulator, proline utilization regulon repressor / proline dehydrogenase / delta 1-pyrroline-5-carboxylate dehydrogenase: FFI11_018290.
L-erythro-4-Hydroxyglutamate <=> L-4-Hydroxyglutamate semialdehyde. L-erythro-4-Hydroxyglutamate + NADH + H+ <=> L-4-Hydroxyglutamate semialdehyde + NAD+ + H2O (R05051, EC 1.2.1.88). Catalysed by RHH-type transcriptional regulator, proline utilization regulon repressor / proline dehydrogenase / delta 1-pyrroline-5-carboxylate dehydrogenase: FFI11_018290.
Pyridoxine <=> Pyridoxine phosphate. ATP + Pyridoxine <=> ADP + Pyridoxine phosphate (R01909, EC 2.7.1.35). Catalysed by pyridoxine kinase: thiD (FFI11_003005).
Glycine <=> L-Threonine. L-Threonine <=> Glycine + Acetaldehyde (R00751, EC 4.1.2.48). Catalysed by threonine aldolase: FFI11_004765.
L-Aspartate <=> D-Aspartate (R00491, EC 5.1.1.13). Catalysed by aspartate racemase: FFI11_014325.
Acetate <=> Acetyl adenylate. ATP + Acetate <=> Diphosphate + Acetyl adenylate (R00316, EC 6.2.1.1). Catalysed by acetyl-CoA synthetase: acs.
Acetyl adenylate <=> Acetyl-CoA. Acetyl adenylate + CoA <=> AMP + Acetyl-CoA (R00236, EC 6.2.1.1). Catalysed by acetyl-CoA synthetase: acs.
Acetaldehyde <=> Acetate. Acetaldehyde + NADP+ + H2O <=> Acetate + NADPH + H+ (R00711, EC 1.2.1.-). Catalysed by aldehyde dehydrogenase: FFI11_001745.
Acetyl phosphate <=> Acetate. Acetyl phosphate + H2O <=> Acetate + Orthophosphate (R00317, EC 3.6.1.7). Catalysed by acylphosphatase: FFI11_009670.
Pyruvate <=> Acetyl-CoA. Pyruvate + CoA + NAD+ <=> Acetyl-CoA + CO2 + NADH + H+ (R00209, EC 1.2.1.104). Catalysed by pyruvate dehydrogenase E1 component: aceE (FFI11_015410); dihydrolipoyl dehydrogenase: lpdA; pyruvate dehydrogenase E2 component (dihydrolipoyllysine-residue acetyltransferase): sucB (FFI11_014900).
Pyruvate <=> Acetyl-CoA. Acetyl-CoA + Formate <=> CoA + Pyruvate (R00212, EC 2.3.1.54). Catalysed by formate C-acetyltransferase: pflB (FFI11_014410).
Pyruvate <=> (R)-Lactate. (R)-Lactate + Acceptor <=> Pyruvate + Reduced acceptor (R00297, EC 1.1.99.6). Catalysed by D-lactate dehydrogenase: FFI11_017070.
Pyruvate <=> (S)-Lactate. (S)-Lactate + NAD+ <=> Pyruvate + NADH + H+ (R00703, EC 1.1.1.27). Catalysed by L-lactate dehydrogenase: FFI11_011550.
Pyruvate <=> L-Cysteine. L-Cysteine + H2O <=> Hydrogen sulfide + Pyruvate + Ammonia (R00782, EC 4.4.1.13). Catalysed by cysteine-S-conjugate beta-lyase: FFI11_002575.
L-Cystine <=> Thiocysteine. L-Cystine + H2O <=> Pyruvate + Ammonia + Thiocysteine (R02408, EC 4.4.1.13). Catalysed by cysteine-S-conjugate beta-lyase: FFI11_002575.
L-Cysteate <=> 3-Sulfopyruvate. L-Cysteate + 2-Oxoglutarate <=> 3-Sulfopyruvate + L-Glutamate (R02433, EC 2.6.1.1). Catalysed by aspartate aminotransferase: FFI11_007325.
D-Alanine <=> D-Alanyl-D-alanine. ATP + 2 D-Alanine <=> ADP + Orthophosphate + D-Alanyl-D-alanine (R01150, EC 6.3.2.4). Catalysed by D-alanine-D-alanine ligase: FFI11_003710, FFI11_010130, FFI11_014125.
Pyruvate <=> Mercaptopyruvate. Mercaptopyruvate + Thioredoxin <=> Hydrogen sulfide + Pyruvate + Thioredoxin disulfide (R03105, EC 2.8.1.2). Catalysed by thiosulfate/3-mercaptopyruvate sulfurtransferase: FFI11_008845, FFI11_009825.
Pyruvate <=> Acetate. Pyruvate + Ubiquinone + H2O <=> Acetate + Ubiquinol + CO2 (R03145, EC 1.2.5.1). Catalysed by pyruvate dehydrogenase (quinone): FFI11_005240.
3-Sulfinylpyruvate <=> 3-Sulfino-L-alanine. 3-Sulfino-L-alanine + 2-Oxoglutarate <=> 3-Sulfinylpyruvate + L-Glutamate (R02619, EC 2.6.1.1). Catalysed by aspartate aminotransferase: FFI11_007325.
L-Cysteine + [Enzyme]-cysteine <=> [Enzyme]-S-sulfanylcysteine. [Enzyme]-cysteine + L-Cysteine <=> [Enzyme]-S-sulfanylcysteine + L-Alanine (R07460, EC 2.8.1.7). Catalysed by cysteine desulfurase: FFI11_014765, FFI11_017410.
3-Sulfino-L-alanine <=> Hypotaurine. 3-Sulfino-L-alanine <=> Hypotaurine + CO2 (R02466, EC 4.1.1.15). Catalysed by glutamate decarboxylase: FFI11_002505.
Taurine <=> L-Cysteate. L-Cysteate <=> Taurine + CO2 (R01682, EC 4.1.1.15). Catalysed by glutamate decarboxylase: FFI11_002505.
Taurine <=> Sulfoacetaldehyde. Taurine + 2-Oxoglutarate <=> Sulfoacetaldehyde + L-Glutamate (R01684, EC 2.6.1.55). Catalysed by taurine---2-oxoglutarate transaminase: FFI11_016490.
Mercaptopyruvate <=> L-Cysteine. L-Cysteine + 2-Oxoglutarate <=> Mercaptopyruvate + Glutamate (R00896, EC 2.6.1.1). Catalysed by aspartate aminotransferase: FFI11_007325.
Phosphoenolpyruvate <=> Pyruvate. Nucleoside triphosphate + Pyruvate <=> NDP + Phosphoenolpyruvate (R02320, EC 2.7.1.40). Catalysed by pyruvate kinase: pyk.
Phosphoenolpyruvate <=> Enolpyruvoyl-2-diphospho-5'-guanosine. Phosphoenolpyruvate + GTP <=> Enolpyruvoyl-2-diphospho-5'-guanosine + Diphosphate (R12646, EC 2.7.7.105). Catalysed by 2-phospho-L-lactate/phosphoenolpyruvate guanylyltransferase: cofC.
Enolpyruvoyl-2-diphospho-5'-guanosine <=> Dehydro coenzyme F420-0. Enolpyruvoyl-2-diphospho-5'-guanosine + 7,8-Didemethyl-8-hydroxy-5-deazariboflavin <=> GMP + Dehydro coenzyme F420-0 (R12648, EC 2.7.8.28). Catalysed by LPPG:FO 2-phospho-L-lactate transferase: FFI11_000580.
Oxaloacetate <=> L-Aspartate. L-Aspartate + H2O + Oxygen <=> Oxaloacetate + Ammonia + Hydrogen peroxide (R00357, EC 1.4.3.16). Catalysed by L-aspartate oxidase: FFI11_000475.
2-Oxoglutarate <=> Succinyl-CoA. 2-Oxoglutarate + CoA + NAD+ <=> Succinyl-CoA + CO2 + NADH + H+ (R08549, EC 1.2.1.105). Catalysed by dihydrolipoyl dehydrogenase: lpdA; multifunctional 2-oxoglutarate metabolism enzyme: FFI11_017780.
D-Glutamate <=> D-Glutamine. D-Glutamine + H2O <=> D-Glutamate + Ammonia (R01579, EC 3.5.1.2). Catalysed by glutaminase: glsA; phosphoribosylformylglycinamidine synthase subunit PurQ / glutaminase: purQ.
2-Hydroxy-6-oxoocta-2,4,7-trienoate <=> 3-Vinylcatechol. 3-Vinylcatechol + Oxygen <=> 2-Hydroxy-6-oxoocta-2,4,7-trienoate (R05404, EC 1.13.11.2). Catalysed by catechol 2,3-dioxygenase: FFI11_009720.
2-Methylpropanoyl-CoA <=> 2-Methylprop-2-enoyl-CoA. 2-Methylpropanoyl-CoA + Acceptor <=> 2-Methylprop-2-enoyl-CoA + Reduced acceptor (R02661, EC 1.3.8.5). Catalysed by short-chain 2-methylacyl-CoA dehydrogenase: FFI11_002355.
(S)-3-Hydroxyisobutyrate <=> (S)-Methylmalonate semialdehyde. (S)-3-Hydroxyisobutyrate + NAD+ <=> (S)-Methylmalonate semialdehyde + NADH + H+ (R05066, EC 1.1.1.31). Catalysed by 3-hydroxyisobutyrate dehydrogenase: FFI11_016030.
(S)-Methylmalonate semialdehyde <=> Propanoyl-CoA. (S)-Methylmalonate semialdehyde + CoA + NAD+ <=> Propanoyl-CoA + CO2 + NADH + H+ (R00935, EC 1.2.1.27). Catalysed by malonate-semialdehyde dehydrogenase (acetylating) / methylmalonate-semialdehyde dehydrogenase: FFI11_016495.
2-Methylpropanoyl-CoA <=> [Dihydrolipoyllysine-residue (2-methylpropanoyl)transferase] S-(2-methylpropanoyl)dihydrolipoyllysine. 2-Methylpropanoyl-CoA + Enzyme N6-(dihydrolipoyl)lysine <=> CoA + [Dihydrolipoyllysine-residue (2-methylpropanoyl)transferase] S-(2-methylpropanoyl)dihydrolipoyllysine (R02662, EC 2.3.1.168). Catalysed by 2-oxoisovalerate dehydrogenase E2 component (dihydrolipoyl transacylase): FFI11_002075, FFI11_002370.
D-Phenylalanine <=> Phenylpyruvate. D-Phenylalanine + H2O + Quinone <=> Phenylpyruvate + Ammonia + Hydroquinone (R01374, EC 1.4.5.1). Catalysed by D-amino-acid dehydrogenase: FFI11_003100.
Maleylpyruvate <=> 3-Fumarylpyruvate (R03868, EC 5.2.1.4). Catalysed by maleylpyruvate isomerase: FFI11_015985.
L-Tyrosine + 3,4-Dihydroxy-L-phenylalanine <=> Dopaquinone. 3,4-Dihydroxy-L-phenylalanine + L-Tyrosine + Oxygen <=> Dopaquinone + 3,4-Dihydroxy-L-phenylalanine + H2O (R02078, EC 1.14.18.1). Catalysed by tyrosinase: FFI11_004770.
Mandelonitrile <=> Prunasin. Prunasin + H2O <=> Mandelonitrile + D-Glucose (R02558, EC 3.2.1.21). Catalysed by beta-glucosidase: FFI11_005735, FFI11_006885, FFI11_010045, FFI11_010050, FFI11_011020, FFI11_012095, FFI11_012860, FFI11_012875, FFI11_012885; beta-glucosidase: FFI11_001940, FFI11_013315, FFI11_017560, FFI11_018270.
Prunasin <=> Amygdalin. Prunasin + D-Glucose <=> Amygdalin + H2O (R02985, EC 3.2.1.21). Catalysed by beta-glucosidase: FFI11_005735, FFI11_006885, FFI11_010045, FFI11_010050, FFI11_011020, FFI11_012095, FFI11_012860, FFI11_012875, FFI11_012885; beta-glucosidase: FFI11_001940, FFI11_013315, FFI11_017560, FFI11_018270.
Quercetin <=> Isoquercitrin. Isoquercitrin + H2O <=> Quercetin + beta-D-Glucose (R13065, EC 3.2.1.21). Catalysed by beta-glucosidase: FFI11_005735, FFI11_006885, FFI11_010045, FFI11_010050, FFI11_011020, FFI11_012095, FFI11_012860, FFI11_012875, FFI11_012885; beta-glucosidase: FFI11_001940, FFI11_013315, FFI11_017560, FFI11_018270.
Itaconate <=> Itaconyl-CoA. ATP + Itaconate + CoA <=> ADP + Orthophosphate + Itaconyl-CoA (R02404, EC 6.2.1.5). Catalysed by succinyl-CoA synthetase alpha subunit: sucD; succinyl-CoA synthetase beta subunit: sucC.
D-Fructose 6-phosphate <=> D-Fructose 1,6-bisphosphate. Diphosphate + D-Fructose 6-phosphate <=> Orthophosphate + D-Fructose 1,6-bisphosphate (R00764, EC 2.7.1.90). Catalysed by diphosphate-dependent phosphofructokinase: FFI11_014670; ATP-dependent phosphofructokinase / diphosphate-dependent phosphofructokinase: FFI11_012960.
GTP <=> Guanosine 3'-diphosphate 5'-triphosphate. ATP + GTP <=> AMP + Guanosine 3'-diphosphate 5'-triphosphate (R00429, EC 2.7.6.5). Catalysed by GTP diphosphokinase / guanosine-3',5'-bis(diphosphate) 3'-diphosphatase: FFI11_014010; GTP pyrophosphokinase: FFI11_015890.
Guanosine 3'-diphosphate 5'-triphosphate <=> Guanosine 3',5'-bis(diphosphate). Guanosine 3'-diphosphate 5'-triphosphate + H2O <=> Guanosine 3',5'-bis(diphosphate) + Orthophosphate (R03409, EC 3.6.1.11, 3.6.1.40). Catalysed by exopolyphosphatase / guanosine-5'-triphosphate,3'-diphosphate pyrophosphatase: FFI11_002160, FFI11_018700.
Guanosine 3',5'-bis(diphosphate) <=> GDP. Guanosine 3',5'-bis(diphosphate) + H2O <=> GDP + Diphosphate (R00336, EC 3.1.7.2). Catalysed by GTP diphosphokinase / guanosine-3',5'-bis(diphosphate) 3'-diphosphatase: FFI11_014010.
GDP <=> GTP. GTP + Pyruvate <=> GDP + Phosphoenolpyruvate (R00430, EC 2.7.1.40). Catalysed by pyruvate kinase: pyk.
GTP <=> 3',5'-Cyclic GMP. GTP <=> 3',5'-Cyclic GMP + Diphosphate (R00434, EC 4.6.1.1). Catalysed by adenylate cyclase: FFI11_016405, FFI11_017740.
Guanine <=> GMP. GMP + Diphosphate <=> Guanine + 5-Phospho-alpha-D-ribose 1-diphosphate (R01229, EC 2.4.2.8). Catalysed by hypoxanthine phosphoribosyltransferase: hpt (FFI11_000535).
Xanthine <=> Xanthosine 5'-phosphate. Xanthosine 5'-phosphate + Diphosphate <=> Xanthine + 5-Phospho-alpha-D-ribose 1-diphosphate (R02142, EC 2.4.2.8). Catalysed by hypoxanthine phosphoribosyltransferase: hpt.
Xanthosine 5'-phosphate <=> Xanthosine. Xanthosine 5'-phosphate + H2O <=> Xanthosine + Orthophosphate (R02719, EC 3.1.3.5). Catalysed by 5'-nucleotidase: FFI11_006215, FFI11_016995; 5'-nucleotidase: FFI11_005825; 5'/3'-nucleotidase: FFI11_015135.
Xanthosine <=> Xanthine. Xanthosine + Orthophosphate <=> Xanthine + alpha-D-Ribose 1-phosphate (R02297, EC 2.4.2.1). Catalysed by purine-nucleoside phosphorylase: FFI11_016520.
dGTP <=> dGMP. dGTP + H2O <=> dGMP + Diphosphate (R01855, EC 3.6.1.-). Catalysed by XTP/dITP diphosphohydrolase: rdgB (FFI11_016200).
dGTP <=> Deoxyguanosine. dGTP + H2O <=> Deoxyguanosine + Triphosphate (R01856, EC 3.1.5.1). Catalysed by dGTPase: FFI11_015520.
Deoxyguanosine <=> dGMP. dGMP + H2O <=> Deoxyguanosine + Orthophosphate (R01968, EC 3.1.3.5). Catalysed by 5'-nucleotidase: FFI11_006215, FFI11_016995; 5'-nucleotidase: FFI11_005825; 5'/3'-nucleotidase: FFI11_015135.
Deoxyguanosine <=> Guanine. Deoxyguanosine + Orthophosphate <=> Guanine + 2-Deoxy-D-ribose 1-phosphate (R01969, EC 2.4.2.1). Catalysed by purine-nucleoside phosphorylase: FFI11_016520.
GTP <=> dGTP. GTP + Formate <=> dGTP + CO2 + H2O (R11633, EC 1.1.98.6). Catalysed by ribonucleoside-triphosphate reductase (formate): nrdD (FFI11_014175).
Dihydrofolate <=> Folate. Dihydrofolate + NAD+ <=> Folate + NADH + H+ (R02235, EC 1.5.1.3). Catalysed by dihydrofolate reductase: FFI11_019205.
Folate <=> Tetrahydrofolate. Tetrahydrofolate + 2 NAD+ <=> Folate + 2 NADH + 2 H+ (R00937, EC 1.5.1.3). Catalysed by dihydrofolate reductase: FFI11_019205.
Tetrahydrofolate <=> 10-Formyltetrahydrofolate. 10-Formyltetrahydrofolate + H2O <=> Formate + Tetrahydrofolate (R00944, EC 3.5.1.10). Catalysed by formyltetrahydrofolate deformylase: purU (FFI11_009210).
Folinic acid <=> 5,10-Methenyltetrahydrofolate. ATP + Folinic acid + H+ <=> ADP + Orthophosphate + 5,10-Methenyltetrahydrofolate (R02301, EC 6.3.3.2). Catalysed by 5-formyltetrahydrofolate cyclo-ligase: FFI11_019120.
Tetrahydrofolate <=> 10-Formyltetrahydrofolate. L-Methionyl-tRNA + 10-Formyltetrahydrofolate <=> Tetrahydrofolate + N-Formylmethionyl-tRNA (R03940, EC 2.1.2.9). Catalysed by methionyl-tRNA formyltransferase: FFI11_013770.
Tetrahydrofolate <=> 5,10-Methenyltetrahydrofolate. 5'-Phosphoribosylglycinamide + 5,10-Methenyltetrahydrofolate + H2O <=> 5'-Phosphoribosyl-N-formylglycinamide + Tetrahydrofolate (R04326, EC 2.1.2.2). Catalysed by phosphoribosylglycinamide formyltransferase 1: FFI11_009140.
Folate <=> Tetrahydrofolate. Tetrahydrofolate + 2 NADP+ <=> Folate + 2 NADPH + 2 H+ (R00940, EC 1.5.1.3). Catalysed by dihydrofolate reductase: FFI11_019205.
Dihydrofolate <=> Folate. Dihydrofolate + NADP+ <=> Folate + NADPH + H+ (R02236, EC 1.5.1.3). Catalysed by dihydrofolate reductase: FFI11_019205.
L-Methionine <=> Methanethiol. O-Acetyl-L-homoserine + Methanethiol <=> L-Methionine + Acetate (R00651, EC 2.5.1.49). Catalysed by O-acetylhomoserine (thiol)-lyase: FFI11_000565.
Thiosulfate <=> Sulfite. Thiosulfate + Cyanide ion <=> Sulfite + Thiocyanate (R01931, EC 2.8.1.1). Catalysed by thiosulfate/3-mercaptopyruvate sulfurtransferase: FFI11_008845, FFI11_009825.
Adenylyl sulfate <=> P1,P4-Bis(5'-adenosyl)tetraphosphate. Adenylyl sulfate + ATP <=> Sulfate + P1,P4-Bis(5'-adenosyl)tetraphosphate (R01618, EC 2.7.7.53). Catalysed by ATP adenylyltransferase: FFI11_014090.
Adenosine <=> Adenine. Adenosine + Orthophosphate <=> Adenine + alpha-D-Ribose 1-phosphate (R01561, EC 2.4.2.1). Catalysed by purine-nucleoside phosphorylase: FFI11_016520; purine-nucleoside/S-methyl-5'-thioadenosine phosphorylase / adenosine deaminase: FFI11_011715.
AMP <=> Adenine. AMP + Diphosphate <=> Adenine + 5-Phospho-alpha-D-ribose 1-diphosphate (R00190, EC 2.4.2.7). Catalysed by adenine phosphoribosyltransferase: FFI11_014015.
P1,P4-Bis(5'-adenosyl)tetraphosphate <=> ADP. ADP + ATP <=> Orthophosphate + P1,P4-Bis(5'-adenosyl)tetraphosphate (R00126, EC 2.7.7.53). Catalysed by ATP adenylyltransferase: FFI11_014090.
ATP <=> 3',5'-Cyclic AMP. ATP <=> 3',5'-Cyclic AMP + Diphosphate (R00089, EC 4.6.1.1). Catalysed by adenylate cyclase: FFI11_016405, FFI11_017740.
dATP <=> dADP. dATP + Pyruvate <=> dADP + Phosphoenolpyruvate (R01138, EC 2.7.1.40). Catalysed by pyruvate kinase: pyk.
dADP <=> dAMP. ATP + dAMP <=> ADP + dADP (R01547, EC 2.7.4.3). Catalysed by adenylate kinase: FFI11_008695.
dAMP <=> Deoxyadenosine. dAMP + H2O <=> Deoxyadenosine + Orthophosphate (R02088, EC 3.1.3.5). Catalysed by 5'-nucleotidase: FFI11_006215, FFI11_016995; 5'-nucleotidase: FFI11_005825; 5'/3'-nucleotidase: FFI11_015135.
Deoxyadenosine <=> Deoxyinosine. Deoxyadenosine + H2O <=> Deoxyinosine + Ammonia (R02556, EC 3.5.4.4). Catalysed by adenosine deaminase: FFI11_008465, FFI11_016545.
Deoxyadenosine <=> Adenine. Deoxyadenosine + Orthophosphate <=> Adenine + 2-Deoxy-D-ribose 1-phosphate (R02557, EC 2.4.2.1). Catalysed by purine-nucleoside phosphorylase: FFI11_016520.
ATP <=> dATP. ATP + Formate <=> dATP + CO2 + H2O (R11634, EC 1.1.98.6). Catalysed by ribonucleoside-triphosphate reductase (formate): nrdD.
Methanesulfonic acid <=> Sulfite. Methanesulfonic acid + Reduced FMN + Oxygen <=> FMN + Sulfite + H2O + Formaldehyde (R10206, EC 1.14.14.34, 1.14.14.5). Catalysed by FMN reductase: FFI11_003040, FFI11_006165, FFI11_018415; alkanesulfonate monooxygenase: FFI11_006145.
1-(5'-Phosphoribosyl)-5-amino-4-imidazolecarboxamide <=> 5-Amino-4-imidazolecarboxyamide. 1-(5'-Phosphoribosyl)-5-amino-4-imidazolecarboxamide + Diphosphate <=> 5-Amino-4-imidazolecarboxyamide + 5-Phospho-alpha-D-ribose 1-diphosphate (R04378, EC 2.4.2.7). Catalysed by adenine phosphoribosyltransferase: FFI11_014015.
Hypoxanthine <=> Adenine. Adenine + H2O <=> Hypoxanthine + Ammonia (R01244, EC 3.5.4.2). Catalysed by adenine deaminase: FFI11_010065.
Hypoxanthine <=> Deoxyinosine. Deoxyinosine + Orthophosphate <=> Hypoxanthine + 2-Deoxy-D-ribose 1-phosphate (R02748, EC 2.4.2.1). Catalysed by purine-nucleoside phosphorylase: FFI11_016520.
IMP <=> Hypoxanthine. IMP + Diphosphate <=> Hypoxanthine + 5-Phospho-alpha-D-ribose 1-diphosphate (R01132, EC 2.4.2.8). Catalysed by hypoxanthine phosphoribosyltransferase: hpt.
IMP <=> GMP. IMP + Ammonia + NADP+ <=> GMP + NADPH + H+ (R01134, EC 1.7.1.7). Catalysed by GMP reductase: FFI11_014425.
Dimethylallyl diphosphate <=> tRNA containing 6-isopentenyladenosine. Dimethylallyl diphosphate + tRNA adenine <=> Diphosphate + tRNA containing 6-isopentenyladenosine (R01122, EC 2.5.1.75). Catalysed by tRNA dimethylallyltransferase: miaA (FFI11_011525).
